Cardiolipin Biosynthesis CL(i-13:0/i-13:0/i-16:0/22:0) (SMP0383031)

Organism: Homo sapiens
Category: Metabolite Pathway / Metabolic

Reactions among these elements
1. Dihydroxyacetone phosphate + NADH => Glycerol 3-phosphate + NAD; catalysed by Glycerol-3-phosphate dehydrogenase [NAD(+)], cytoplasmic (GPD1)
2. Isotridecanoyl-CoA + Glycerol 3-phosphate => Coenzyme A + LysoPA(i-13:0/0:0); catalysed by Glycerol-3-phosphate acyltransferase (GPAM)
3. LysoPA(i-13:0/0:0) + Isotridecanoyl-CoA => PA(i-13:0/i-13:0) + Coenzyme A; catalysed by 1-Acyl-sn-glycerol-3-phosphate acyltransferase epsilon (AGPAT5)
4. Cytidine triphosphate + PA(i-13:0/i-13:0) => Pyrophosphate + CDP-DG(i-13:0/i-13:0); catalysed by Phosphatidate cytidylyltransferase 2 (CDS2)
5. CDP-DG(i-13:0/i-13:0) + Glycerol 3-phosphate => PGP(i-13:0/i-13:0) + Cytidine monophosphate; catalysed by CDP-diacylglycerol--glycerol-3-phosphate 3-phosphatidyltransferase, mitochondrial (PGS1)

Proteins
Glycerol-3-phosphate dehydrogenase [NAD(+)], cytoplasmic (GPD1, P21695); 1-Acyl-sn-glycerol-3-phosphate acyltransferase epsilon (AGPAT5, Q9NUQ2); Phosphatidate cytidylyltransferase 2 (CDS2, O95674); CDP-diacylglycerol--glycerol-3-phosphate 3-phosphatidyltransferase, mitochondrial (PGS1, Q32NB8); Phosphatidylglycerophosphatase and protein-tyrosine phosphatase 1 (PTPMT1, Q8WUK0); Cardiolipin synthase (CRLS1, Q9UJA2); Glycerol-3-phosphate acyltransferase

Genes in the diagram
GPAM

Metabolites
CDP-DG(i-13:0/i-13:0); Coenzyme A; Cytidine monophosphate; Cytidine triphosphate; Dihydroxyacetone phosphate; Glycerol 3-phosphate; Hydrogen Ion; Isotridecanoyl-CoA; LysoPA(i-13:0/0:0); NAD; NADH; PA(i-13:0/i-13:0); PG(16:0/16:0); PGP(i-13:0/i-13:0); Phosphate; Pyrophosphate; Water

Summary
Cardiolipin (CL) is an important component of the inner mitochondrial membrane where it constitutes about 20% of the total lipid composition. It is essential for the optimal function of numerous enzymes that are involved in mitochondrial energy metabolism (Wikipedia). Cardiolipin biosynthesis occurs mainly in the mitochondria, but there also exists an alternative synthesis route for CDP-diacylglycerol that takes place in the endoplasmic reticulum. This second route may supplement this pathway. All membrane-localized enzymes are coloured dark green in the image. First, dihydroxyacetone phosphate (or glycerone phosphate) from glycolysis is used by the cytosolic enzyme glycerol-3-phosphate dehydrogenase [NAD(+)] to synthesize sn-glycerol 3-phosphate. Second, the mitochondrial outer membrane enzyme glycerol-3-phosphate acyltransferase esterifies an acyl-group to the sn-1 position of sn-glycerol 3-phosphate to form 1-acyl-sn-glycerol 3-phosphate (lysophosphatidic acid or LPA). Third, the enzyme 1-acyl-sn-glycerol-3-phosphate acyltransferase converts LPA into phosphatidic acid (PA or 1,2-diacyl-sn-glycerol 3-phosphate) by esterifying an acyl-group to the sn-2 position of the glycerol backbone. PA is then transferred to the inner mitochondrial membrane to continue cardiolipin synthesis. Fourth, magnesium-dependent phosphatidate cytidylyltransferase catalyzes the conversion of PA into CDP-diacylglycerol. Fifth, CDP-diacylglycerol--glycerol-3-phosphate 3-phosphatidyltransferase synthesizes phosphatidylglycerophosphate (PGP). Sixth, phosphatidylglycerophosphatase and protein-tyrosine phosphatase dephosphorylates PGP to form phosphatidylglycerol (PG). Last, cardiolipin synthase catalyzes the synthesis of cardiolipin by transferring a phosphatidyl group from a second CDP-diacylglycerol to PG. It requires a divalent metal cation cofactor.

References
PMID 16678169, PMID 21173190, PMID 22409430, PMID 16460752, PMID 24549054, PMID 7772607, PMID 14702039, PMID 17974005